One subsystem of filtered-Reactions.tbl (DriesClose/Validation-PaRMMoSaHN), a genome-scale metabolic model of an organism or community that the file does not name: 5 reactions and 2 genes.

reaction | equation | compartment | EC | gene rule | PMID
alpha-D-Glucose 1-phosphate 1,6-phosphomutase | Glucose-1-phosphate <-> D-glucose-6-phosphate | cytosol | 5.4.2.2, 2.7.5.1 | BCPNCO_02660 | -
D-Ribose 1,5-phosphomutase | Ribose 1-phosphate <-> ribose-5-phosphate | cytosol | 5.4.2.7, 2.7.5.6 | BCPNCO_02660 or BCPNCO_10615 | -
alpha-D-Hexose 1-phosphate 1,6-phosphomutase | alpha-D-Hexose 1-phosphate <-> alpha-D-Hexose 6-phosphate | cytosol | 5.4.2.2, 2.7.5.1 | BCPNCO_02660 | -
alpha-D-glucose 1,6-phosphomutase | Glucose-1-phosphate <-> beta-D-Glucose 6-phosphate | cytosol | 5.4.2.2, 2.7.5.1 | BCPNCO_02660 | -
D-Ribose 1,5-phosphomutase | Ribose 1-phosphate <-> alpha-D-Ribose 5-phosphate | cytosol | 5.4.2.7, 2.7.5.6 | BCPNCO_02660 or BCPNCO_10615 | -

Genes: BCPNCO_02660, BCPNCO_10615

Subsystem: glycogen biosynthesis III (from alpha-maltose 1-phosphate)